AGORA2 Bacteroides sp 3 1 23: Fructose and mannose metabolism
Organism: Bacteroides sp 3 1 23
15 reactions and 20 genes.

- D-Fructose 1-phosphate <-> Dihydroxyacetone phosphate + D-Glyceraldehyde in the cytosol. D-Fructose 1-Phosphate D-Glyceraldehyde-3-Phosphate-Lyase (EC 4.1.2.13), encoded by 457390.3.peg.1660.
- L-Fuculose 1-phosphate <-> Dihydroxyacetone phosphate + (S)-lactaldehyde in the cytosol. L-fuculose 1-phosphate aldolase (EC 4.1.2.17), encoded by 457390.3.peg.4802.
- L-Rhamnulose 1-phosphate <-> Dihydroxyacetone phosphate + (S)-lactaldehyde in the cytosol. Rhamnulose-1-phosphate aldolase (EC 4.1.2.19), encoded by 457390.3.peg.2944.
- L-fucose <-> L-fuculose in the cytosol. L-fucose isomerase (EC 5.3.1.25), encoded by 457390.3.peg.4801.
- ATP + L-fuculose -> ADP + L-Fuculose 1-phosphate + H+ in the cytosol. L-fuculokinase (EC 2.7.1.51), encoded by 457390.3.peg.4803.
- GDP-4-dehydro-6-deoxy-alpha-D-mannose(2-) + H+ + NADPH -> GDP-L-fucose(2-) + NADP+ in the cytosol. GDP-L-Fucose Synthase (EC 1.1.1.271), encoded by 457390.3.peg.2269.
- GDP + H+ + D-Mannose 1-phosphate -> GDP-alpha-D-mannose(2-) + phosphate in the cytosol. Mannose-1-Phosphate Guanylyltransferase (GDP) (EC 2.7.7.22), encoded by 457390.3.peg.713 or 457390.3.peg.853.
- H2O + mannotriose (beta-1,4) <-> D-Galactose + Melibiose in the cytosol. Alpha-galactosidase (EC 3.2.1.22), encoded by 457390.3.peg.1695 or 457390.3.peg.1710 or 457390.3.peg.2458 or (457390.3.peg.2459 and 457390.3.peg.2461) or 457390.3.peg.2570.
- D-Mannitol + NAD+ <-> D-Fructose + H+ + NADH in the cytosol. D-mannitol dehydrogenase (EC 1.1.1.67, 1.1.1.11), encoded by 457390.3.peg.3700.
- ATP + D-Fructose -> ADP + D-Fructose 6-phosphate + H+ in the cytosol. Hexokinase (D-Fructose:ATP) (EC 2.7.1.1, 2.7.1.4), no gene assigned.
- D-Mannose 6-phosphate <-> D-Fructose 6-phosphate in the cytosol. Mannose-6-Phosphate Isomerase (EC 5.3.1.8), encoded by 457390.3.peg.873.
- D-glucose <-> D-Fructose in the cytosol. xylose isomerase (EC 5.3.1.5), encoded by 457390.3.peg.439.
- D-Mannose 1-phosphate <-> D-Mannose 6-phosphate in the cytosol. Phosphomannomutase (EC 5.4.2.8), encoded by 457390.3.peg.4088.
- L-Rhamnose <-> L-Rhamnulose in the cytosol. L-rhamnose isomerase (EC 5.3.1.14), encoded by 457390.3.peg.2942.
- ATP + L-Rhamnulose -> ADP + H+ + L-Rhamnulose 1-phosphate in the cytosol. rhamnulokinase (EC 2.7.1.5), encoded by 457390.3.peg.2941.

Genes: 457390.3.peg.1660, 457390.3.peg.4801, 457390.3.peg.4803, 457390.3.peg.4802, 457390.3.peg.2269, 457390.3.peg.713, 457390.3.peg.853, 457390.3.peg.873, 457390.3.peg.1695, 457390.3.peg.1710, 457390.3.peg.2458, 457390.3.peg.2459, 457390.3.peg.2461, 457390.3.peg.2570, 457390.3.peg.3700, 457390.3.peg.4088, 457390.3.peg.2942, 457390.3.peg.2941, 457390.3.peg.2944, 457390.3.peg.439